One subsystem of Model Exported from COBRA Toolbox (hongzhonglu/yeast_GEM_multi_omics_analysis), a genome-scale metabolic model of Saccharomyces cerevisiae S288C: 7 reactions and 4 genes.

- 5,10-methylenetetrahydrofolate + H+ + NADPH → 5-methyltetrahydrofolate + NADP(+) in the cytoplasm. 5,10-methylenetetrahydrofolate reductase (NADPH), encoded by MET13 or MET12. model.S(601,63) curated (PR #222)
- 5,10-methylenetetrahydrofolate + NADP(+) ⇌ 5,10-methenyl-THF + NADPH in the cytoplasm. methylenetetrahydrofolate dehydrogenase (NADP), encoded by ADE3.
- 5,10-methenyl-THF + H2O ⇌ 10-formyl-THF + H+ in the cytoplasm. methenyltetrahydrofolate cyclohydrolase, encoded by ADE3.
- ATP + formate + THF ⇌ 10-formyl-THF + ADP + phosphate in the cytoplasm. formate-tetrahydrofolate ligase, encoded by ADE3.
- 5-formyltetrahydrofolic acid + ATP → 5,10-methenyl-THF + ADP + phosphate in the cytoplasm. 5-formethyltetrahydrofolate cyclo-ligase, encoded by FAU1.
- 5-formyltetrahydrofolic acid + ATP → 5,10-methenyl-THF + ADP + phosphate in the cytoplasm. 5-formethyltetrahydrofolate cyclo-ligase, encoded by FAU1.
- 5-formyltetrahydrofolic acid + ATP + H2O → 10-formyl-THF + ADP + H+ + phosphate in the cytoplasm. 5-formyltetrahydrofolate:10-formyltetrahydrofolate isomerase, encoded by FAU1.

Genes: MET13, MET12, FAU1, ADE3

Subsystem: One carbon pool by folate